Ubiquinone and other terpenoid-quinone biosynthesis in Staphylococcus aureus M0250
Subsystem of AGORA2 Staphylococcus aureus M0250, a genome-scale metabolic model of Staphylococcus aureus M0250, version 2.01. It holds 24 reactions and 12 genes.

reaction | equation | compartment | EC | gene rule | PMID
HBZOPT: Hydroxybenzoate octaprenyltransferase | 4-hydroxybenzoate + all-trans-Octaprenyl diphosphate => 3-Octaprenyl-4-hydroxybenzoate + Diphosphate | cytosol | 2.5.1.39 | - | -
OPHBDC: Octaprenyl-hydroxybenzoate decarboxylase | 3-Octaprenyl-4-hydroxybenzoate + H+ => 2-Octaprenylphenol + CO2 | cytosol | 4.1.1.- | - | -
OPHHX3: 2-Octaprenylphenol hydroxylase (anaerobic) | 2-Octaprenylphenol + 2 ATP + 3 H2O + NAD+ => 2-Octaprenyl-6-hydroxyphenol + 2 ADP + 3 H+ + NADH + 2 phosphate | cytosol | - | - | -
OHPHM: 2-octaprenyl-6-hydroxyphenol methylase | 2-Octaprenyl-6-hydroxyphenol + S-Adenosyl-L-methionine => 2-Octaprenyl-6-methoxyphenol + S-Adenosyl-L-homocysteine + H+ | cytosol | 2.1.1.222, 2.1.1.64 | - | -
OMPHHX3: 2-octaprenyl-6-methoxyphenol hydroxylase (anaerobic) | 2-Octaprenyl-6-methoxyphenol + 2 ATP + 3 H2O + NAD+ => 2-Octaprenyl-6-methoxy-1,4-benzoquinol + 2 ADP + 3 H+ + NADH + 2 phosphate | cytosol | 1.14.13.- | - | -
OMBZLM: 2-Octaprenyl-6-methoxy-benzoquinol methylase | 2-Octaprenyl-6-methoxy-1,4-benzoquinol + S-Adenosyl-L-methionine => 2-Octaprenyl-3-methyl-6-methoxy- 1,4-benzoquinol + S-Adenosyl-L-homocysteine + H+ | cytosol | 2.1.1.201 | - | -
OMMBLHX3: 2-Octaprenyl-3-methyl-6-methoxy-1,4-benzoquinol hydroxylase (anaerobic) | 2-Octaprenyl-3-methyl-6-methoxy- 1,4-benzoquinol + 2 ATP + 3 H2O + NAD+ => 2-Octaprenyl-3-methyl-5-hydroxy-6-methoxy-1,4-benzoquinol + 2 ADP + 3 H+ + NADH + 2 phosphate | cytosol | 1.14.13.- | - | -
DMQMT: 3-Dimethylubiquinonol 3-methyltransferase | 2-Octaprenyl-3-methyl-5-hydroxy-6-methoxy-1,4-benzoquinol + S-Adenosyl-L-methionine => S-Adenosyl-L-homocysteine + H+ + Ubiquinol-8 | cytosol | 2.1.1.64 | - | -
AMMQT72: S-adenosylmethione,2-demthylmenaquinone methyltransferase (menaquinone 7) | S-Adenosyl-L-homocysteine + Menaquinol 7 + NADP+ => 2-Demethylmenaquinone 7 + S-Adenosyl-L-methionine + NADPH | cytosol | - | - | -
DHNAOT7: 1,4-dihydroxy-2-naphthoate polyprenyltransferase | 2-Demethylmenaquinone 7 + CO2 + NADH + Diphosphate => 1,4-Dihydroxy-2-naphthoate + all-trans-Heptaprenyl diphosphate + NAD+ | cytosol | 2.5.1.74 | - | -
DHNAOT: 1,4-dihydroxy-2-naphthoate octaprenyltransferase | 1,4-Dihydroxy-2-naphthoate + all-trans-Octaprenyl diphosphate => 2-Demethylmenaquinone 8 + CO2 + H+ + Diphosphate | cytosol | - | 1158518.3.1922.peg | -
AMMQT8r: S-adenosylmethione:2-demthylmenaquinone methyltransferase (menaquinone 8) | 2-Demethylmenaquinone 8 + S-Adenosyl-L-methionine <=> S-Adenosyl-L-homocysteine + H+ + Menaquinone 8 | cytosol | - | 1158518.3.1203.peg or 1158518.3.2356.peg | -
DHNAOT4: 1,4-dihydroxy-2-naphthoate octaprenyltransferase | 1,4-Dihydroxy-2-naphthoate + H+ + all-trans-Octaprenyl diphosphate => 2-Demethylmenaquinol 8 + CO2 + Diphosphate | cytosol | 2.5.1.74 | - | -
AMMQLT8: S-adenosylmethione:2-demthylmenaquinole methyltransferase (menaquinone 8) | 2-Demethylmenaquinol 8 + S-Adenosyl-L-methionine => S-Adenosyl-L-homocysteine + H+ + Menaquinol 8 | cytosol | 2.1.1.163 | - | -
2S6HCC: 2 succinyl 6 hydroxy 2 4 cyclohexadiene 1 carboxylate synthase | 2-Oxoglutarate + H+ + Isochorismate <=> 2-Succinyl-6-hydroxy-2,4-cyclohexadiene-1-carboxylate + CO2 + Pyruvate | cytosol | 4.2.99.20, 2.2.1.9 | - | -
SUCBZS: O-succinylbenzoate-CoA synthase | 2-Succinyl-6-hydroxy-2,4-cyclohexadiene-1-carboxylate => H2O + o-Succinylbenzoate | cytosol | 4.2.1.- | 1158518.3.49.peg | -
SUCBZL: o-succinylbenzoate-CoA ligase | ATP + CoA + o-Succinylbenzoate => AMP + Diphosphate + O-Succinylbenzoyl-CoA | cytosol | 6.2.1.26 | 1158518.3.50.peg | -
DHNAS: 1,4-dihydroxy-2-naphthoyl-CoA synthase | H+ + O-Succinylbenzoyl-CoA => 1,4-Dihydroxy-2-naphthoyl-CoA + H2O | cytosol | - | UGK_RS13865 | -
NCOAH: 1,4-dihydroxy-2-naphthoyl-CoA hydrolase | 1,4-Dihydroxy-2-naphthoyl-CoA + H2O => CoA + 1,4-Dihydroxy-2-naphthoate + H+ | cytosol | - | 1158518.3.1827.peg | -
NPHS: naphthoate synthase | O-Succinylbenzoyl-CoA => CoA + 1,4-Dihydroxy-2-naphthoate | cytosol | 4.1.3.36 | 1158518.3.1926.peg | -
4HPL: 4-hydroxybenzoate:pyruvate ligase, reversible | 4-hydroxybenzoate + Pyruvate <=> chorismate | cytosol | - | - | -
ICHORS: isochorismate synthase | chorismate <=> Isochorismate | cytosol | 5.4.99.6 | 1158518.3.1923.peg | -
SEPHCHS: 2-succinyl-5-enolpyruvyl-6-hydroxy-3-cyclohexene-1-carboxylic-acid synthase | 2-Oxoglutarate + H+ + Isochorismate => 2-Succinyl-5-enolpyruvyl-6-hydroxy-3-cyclohexene-1-carboxylate + CO2 | cytosol | 2.2.1.9 | 1158518.3.1924.peg | -
SHCHCS3: 2-succinyl-6-hydroxy-2,4-cyclohexadiene-1-carboxylate synthase | 2-Succinyl-5-enolpyruvyl-6-hydroxy-3-cyclohexene-1-carboxylate => 2-Succinyl-6-hydroxy-2,4-cyclohexadiene-1-carboxylate + Pyruvate | cytosol | 4.2.99.20 | 1158518.3.1925.peg or 1158518.3.2218.peg | -